One subsystem of lane121s003971_bin.1.s (franciscozorrilla/soil_auxo), a genome-scale metabolic model of an organism or community that the file does not name: 3 reactions and 2 genes.
The model file names no subsystems; reactions are grouped by the subsystem or pathway that their identifiers have in BiGG, VMH, KEGG or MetaCyc, so a group may be only a fragment of its pathway.

- 4-aminobenzoate-glutamate + H2O + H+ <=> 4-Aminobenzoate + D-Glutamate in the cytosol. DACL, no gene assigned.
- 2 Amino 4 hydroxy 6 hydroxymethyl 7 8 dihydropteridine + 4-Aminobenzoate => Dihydropteroate + H2O in the cytosol. Dihydropteroate synthase, encoded by NODE_16_length_48425_cov_108_112828_6.
- Dihydroneopterin => 2 Amino 4 hydroxy 6 hydroxymethyl 7 8 dihydropteridine + Glycolaldehyde in the cytosol. Dihydroneopterin aldolase, encoded by NODE_16_length_48425_cov_108_112828_5.

Subsystem: Folate biosynthesis